One subsystem of Generic genome-scale metabolic model of Homo sapiens (vttresearch/Comp2GPR), a genome-scale metabolic model of Homo sapiens: 8 reactions and 4 genes.
The model file names no subsystems; reactions are grouped by the subsystem or pathway that their identifiers have in BiGG, VMH, KEGG or MetaCyc, so a group may be only a fragment of its pathway.

1. GTP 8,9-hydrolase, EC 3.5.4.16
   GTP + H2O -> formamidopyrimidine nucleoside triphosphate  (cytosol)
   Genes: GCH1
   Evidence: PMID 10727395

2. GTP 8,9-hydrolase, EC 3.5.4.16
   GTP + H2O -> formamidopyrimidine nucleoside triphosphate  (nucleus)
   Genes: GCH1
   Evidence: PMID 10727395

3. GTP cyclohydrolase, EC 3.5.4.16
   2,5-diamino-6-(5-triphosphoryl-3,4-trihydroxy-2-oxopentyl)-amino-4-oxopyrimidine <-> 6-[(1S,2R)-1,2-dihydroxy-3-triphosphooxypropyl]-7,8-dihydropterin + H2O  (cytosol)
   Genes: GCH1
   Evidence: PMID 10727395

4. GTP cyclohydrolase, EC 3.5.4.16
   2,5-diamino-6-(5-triphosphoryl-3,4-trihydroxy-2-oxopentyl)-amino-4-oxopyrimidine <-> 6-[(1S,2R)-1,2-dihydroxy-3-triphosphooxypropyl]-7,8-dihydropterin + H2O  (nucleus)
   Genes: GCH1
   Evidence: PMID 10727395

5. 2,5-diaminopyrimidine nucleoside triphosphate mutase, EC 3.5.4.16
   2,5-diamino-6-(5-triphosphoryl-3,4-trihydroxy-2-oxopentyl)-amino-4-oxopyrimidine <-> 2,5-diaminopyrimidine nucleoside triphosphate  (cytosol)
   Genes: GCH1
   Evidence: PMID 10727395

6. 2,5-diaminopyrimidine nucleoside triphosphate mutase, EC 3.5.4.16
   2,5-diamino-6-(5-triphosphoryl-3,4-trihydroxy-2-oxopentyl)-amino-4-oxopyrimidine <-> 2,5-diaminopyrimidine nucleoside triphosphate  (nucleus)
   Genes: GCH1
   Evidence: PMID 10727395

7. L-Tryptophan, Tetrahydrobiopterin:Oxygen Oxidoreductase (5-Hydroxylating), EC 1.14.16.4
   O2 + tetrahydrobiopterin + tryptophan -> 5-hydroxy-L-tryptophan + dihydrobiopterin + H2O  (cytosol)
   Genes: TPH1 or TPH2

8. 5,6,7,8-tetrahydrobiopterin:NADP+ oxidoreductase, EC 1.5.1.34
   dihydrobiopterin + H+ + NADPH <-> NADP+ + tetrahydrobiopterin  (cytosol)
   Genes: QDPR
   Evidence: PMID 7317032

Genes: TPH1, TPH2, GCH1, QDPR

Subsystem: TETRAHYDROBIOPTERIN METABOLISM